SRR9206220.asm1 (Gibbons-Lab/2021_microbiome_course_data): Valine, leucine and isoleucine degradation
Organism: an organism or community that the file does not name
8 reactions and 9 genes.
The model file names no subsystems; reactions are grouped by the subsystem or pathway that their identifiers have in BiGG, VMH, KEGG or MetaCyc, so a group may be only a fragment of its pathway.

1. 2 Methylprop 2 enoyl CoA  2 Methylbut 2 enoyl CoA (ECOAH9ir), EC 4.2.1.17
   Trans-2-Methylbut-2-enoyl-CoA + H2O -> (S)-3-Hydroxy-2-methylbutyryl-CoA  (cytosol)
   Genes: k141_1917_2
   Rhea 31119, 31120; KEGG R04204; MetaNetX MNXR97894

2. 3 hydroxyacyl CoA dehydrogenase  2 Methylacetoacetyl CoA (HACD9), EC 1.1.1.178, 1.1.1.35
   (S)-3-Hydroxy-2-methylbutyryl-CoA + NAD+ <-> 2-Methyl-3-acetoacetyl-CoA + H+ + NADH  (cytosol)
   Genes: k141_2578_5
   Rhea 13281, 13282; KEGG R04203; MetaNetX MNXR100550

3. 2-Methylacetyl-CoA thiolase (MACCOAT), EC 2.3.1.16, 2.3.1.9
   2-Methyl-3-acetoacetyl-CoA + CoA -> Acetyl-CoA + Propanoyl-CoA  (cytosol)
   Rhea 30719, 30720; KEGG R00927; MetaNetX MNXR95195

4. Methylcrotonoyl-CoA carboxylase (MCCC), EC 6.4.1.4
   3-Methylbut-2-enoyl-CoA + ATP + Bicarbonate -> 3-Methylglutaconyl-CoA + ADP + H+ + Phosphate  (cytosol)
   Genes: k141_1200_4 or (k141_1200_2 and k141_1200_4)
   KEGG R04138; MetaNetX MNXR101411

5. Methylglutaconyl-CoA hydratase (MGCH), EC 4.2.1.18
   3-Methylglutaconyl-CoA + H2O <-> Hydroxymethylglutaryl CoA  (cytosol)
   MetaNetX MNXR101513

6. 2-oxoisovalerate dehydrogenase (acylating; 4-methyl-2-oxopentaoate) (OIVD1r), EC 1.2.1.25
   4-Methyl-2-oxopentanoate + CoA + NAD+ <-> CO2 + Isovaleryl-CoA + NADH  (cytosol)
   Genes: (k141_1596_2 and k141_2155_1) or (k141_1596_2 and k141_2403_1) or (k141_1596_2 and k141_657_5) or (k141_2155_1 and k141_2403_1) or (k141_1596_2 and k141_1667_1 and k141_2155_1) or (k141_1596_2 and k141_2155_1 and k141_2403_1)
   Rhea 25177, 25178; KEGG R01651; MetaNetX MNXR102172

7. 2-oxoisovalerate dehydrogenase (acylating; 3-methyl-2-oxobutanoate) (OIVD2), EC 1.2.1.25
   3-Methyl-2-oxobutanoate + CoA + NAD+ -> CO2 + Isobutyryl-CoA + NADH  (cytosol)
   Genes: (k141_1596_2 and k141_2155_1) or (k141_1596_2 and k141_2403_1) or (k141_1596_2 and k141_657_5) or (k141_2155_1 and k141_2403_1) or (k141_1596_2 and k141_1667_1 and k141_2155_1) or (k141_1596_2 and k141_2155_1 and k141_2403_1)
   Rhea 13997, 13998; KEGG R01210; MetaNetX MNXR102173

8. 2-oxoisovalerate dehydrogenase (acylating; 3-methyl-2-oxopentanoate) (OIVD3), EC 1.2.1.25
   (S)-3-Methyl-2-oxopentanoate + CoA + NAD+ -> 2-Methylbutanoyl-CoA + CO2 + NADH  (cytosol)
   Genes: (k141_1596_2 and k141_2155_1) or (k141_1596_2 and k141_2403_1) or (k141_1596_2 and k141_657_5) or (k141_2155_1 and k141_2403_1) or (k141_1596_2 and k141_1667_1 and k141_2155_1) or (k141_1596_2 and k141_2155_1 and k141_2403_1)
   Rhea 30907, 30908; MetaNetX MNXR102174

Genes: k141_1917_2, k141_2578_5, k141_1200_4, k141_1200_2, k141_1596_2, k141_2155_1, k141_2403_1, k141_657_5, k141_1667_1